Path2Models BMID000000141170: Reactions with no subsystem (part 5 of 6)
Organism: Vibrio parahaemolyticus serotype O3:K6 (strain RIMD 2210633)
856 reactions and 605 genes.

reaction | equation | compartment | EC | gene rule | PMID
RXN66-483 | a 2-methyl branched 2,3,4-saturated fatty acid: + CoA + ATP ⇌ a 2-methyl branched 2,3,4-saturated fatty acyl-CoA: + diphosphate(3-) + AMP | intracellular | - | MetaCyc_GHK4_4392_MONOMER or MetaCyc_GHK4_362_MONOMER or MetaCyc_GHK4_1781_MONOMER or MetaCyc_GHK4_2019_MONOMER or MetaCyc_GHK4_2482_MONOMER or MetaCyc_GHK4_911_MONOMER | -
MNXR2015_i | diphosphate(3-) + AMP + linoleoyl-CoA(4-) ⇌ CoA + linoleate + ATP | intracellular | 6.2.1.3 | MetaCyc_GHK4_4392_MONOMER or MetaCyc_GHK4_362_MONOMER or MetaCyc_GHK4_1781_MONOMER or MetaCyc_GHK4_2019_MONOMER or MetaCyc_GHK4_2482_MONOMER or MetaCyc_GHK4_911_MONOMER | -
MNXR64141_i | diphosphate(3-) + AMP + a 3-methyl-branched 2,3,4-saturated fatty acyl-CoA ⇌ CoA + ATP + a 3-methyl-branched 2,3,4-saturated fatty acid | intracellular | 6.2.1.- | MetaCyc_GHK4_4392_MONOMER or MetaCyc_GHK4_362_MONOMER or MetaCyc_GHK4_1781_MONOMER or MetaCyc_GHK4_2019_MONOMER or MetaCyc_GHK4_2482_MONOMER or MetaCyc_GHK4_911_MONOMER | -
MNXR22988_i | diphosphate(3-) + AMP + acyl-CoA ⇌ CoA + ATP + oleate | intracellular | 6.2.1.3 | MetaCyc_GHK4_4392_MONOMER or MetaCyc_GHK4_362_MONOMER or MetaCyc_GHK4_1781_MONOMER or MetaCyc_GHK4_2019_MONOMER or MetaCyc_GHK4_2482_MONOMER or MetaCyc_GHK4_911_MONOMER | -
MNXR2010_i | diphosphate(3-) + AMP + oleoyl-CoA(4-) ⇌ CoA + ATP + oleate | intracellular | 6.2.1.3 | MetaCyc_GHK4_4392_MONOMER or MetaCyc_GHK4_362_MONOMER or MetaCyc_GHK4_1781_MONOMER or MetaCyc_GHK4_2019_MONOMER or MetaCyc_GHK4_2482_MONOMER or MetaCyc_GHK4_911_MONOMER | -
MNXR22341_i | diphosphate(3-) + AMP + 3-[(3aS,4S,7aS)-7a-methyl-1,5-dioxo-octahydro-1H-inden-4-yl]propanoyl-CoA ⇌ CoA + ATP + 9,17-dioxo-1,2,3,4,10,19-hexanorandrostan-5-oate | intracellular | 6.2.1.3 | MetaCyc_GHK4_4392_MONOMER or MetaCyc_GHK4_362_MONOMER or MetaCyc_GHK4_1781_MONOMER or MetaCyc_GHK4_2019_MONOMER or MetaCyc_GHK4_2482_MONOMER or MetaCyc_GHK4_911_MONOMER | -
MNXR55347_i | diphosphate(3-) + AMP + α-linolenoyl-CoA ⇌ CoA + ATP + alpha-linolenate | intracellular | 6.2.1.3 | MetaCyc_GHK4_4392_MONOMER or MetaCyc_GHK4_362_MONOMER or MetaCyc_GHK4_1781_MONOMER or MetaCyc_GHK4_2019_MONOMER or MetaCyc_GHK4_2482_MONOMER or MetaCyc_GHK4_911_MONOMER | -
MNXR62670_i | 2 H(+) + 3-oxocholest-4-en-26-oate + CoA + ATP ⇌ diphosphate(3-) + AMP + 3-oxocholest-4-en-26-oyl-CoA | intracellular | 6.2.1.3 | MetaCyc_GHK4_4392_MONOMER or MetaCyc_GHK4_362_MONOMER or MetaCyc_GHK4_1781_MONOMER or MetaCyc_GHK4_2019_MONOMER or MetaCyc_GHK4_2482_MONOMER or MetaCyc_GHK4_911_MONOMER | -
MNXR62726_i | diphosphate(3-) + AMP + eicosapentaenoyl-CoA ⇌ CoA + all-cis-5,8,11,14,17-icosapentaenoate + ATP | intracellular | 6.2.1.3 | MetaCyc_GHK4_4392_MONOMER or MetaCyc_GHK4_362_MONOMER or MetaCyc_GHK4_1781_MONOMER or MetaCyc_GHK4_2019_MONOMER or MetaCyc_GHK4_2482_MONOMER or MetaCyc_GHK4_911_MONOMER | -
MNXR63935_i | Dimethylallyl diphosphate + polynucleotide ⇌ diphosphate(3-) + a tRNA containing N6-dimethylallyladenosine | intracellular | 2.5.1.75 | MetaCyc_GHK4_2912_MONOMER | -
MNXR1994_i | caprate + CoA + ATP ⇌ diphosphate(3-) + AMP + decanoyl-CoA | intracellular | 6.2.1.3 | MetaCyc_GHK4_4392_MONOMER or MetaCyc_GHK4_362_MONOMER or MetaCyc_GHK4_1781_MONOMER or MetaCyc_GHK4_2019_MONOMER or MetaCyc_GHK4_2482_MONOMER | -
MNXR2041_i | diphosphate(3-) + AMP + octanoyl-CoA(4-) ⇌ CoA + ATP + octanoate | intracellular | 6.2.1.2, 6.2.1.3 | MetaCyc_GHK4_4392_MONOMER or MetaCyc_GHK4_362_MONOMER or MetaCyc_GHK4_1781_MONOMER or MetaCyc_GHK4_2019_MONOMER or MetaCyc_GHK4_2482_MONOMER | -
RXN66-480 | phytenate: C20H37O2 + ATP + CoA ⇌ phytenoyl-CoA: C41H68N7O17P3S + AMP + diphosphate(3-) | intracellular | - | MetaCyc_GHK4_4392_MONOMER or MetaCyc_GHK4_362_MONOMER or MetaCyc_GHK4_1781_MONOMER or MetaCyc_GHK4_2019_MONOMER or MetaCyc_GHK4_2482_MONOMER or MetaCyc_GHK4_911_MONOMER | -
diphosphate phosphohydrolase | H(+) + 2 phosphate ⇌ diphosphate(3-) + H2O | intracellular | 3.6.1.1 | MetaCyc_GHK4_3991_MONOMER or MetaCyc_GHK4_322_MONOMER or MetaCyc_GHK4_1214_MONOMER or MetaCyc_GHK4_1821_MONOMER | -
RXN66-484 | pristanate + CoA + ATP ⇌ pristanoyl-CoA + diphosphate(3-) + AMP | intracellular | - | MetaCyc_GHK4_4392_MONOMER or MetaCyc_GHK4_362_MONOMER or MetaCyc_GHK4_1781_MONOMER or MetaCyc_GHK4_2019_MONOMER or MetaCyc_GHK4_2482_MONOMER | -
MNXR55353_i | diphosphate(3-) + (Z)-15-tetracosenoyl-CoA + AMP ⇌ CoA + ATP + nervonate | intracellular | 6.2.1.3 | MetaCyc_GHK4_4392_MONOMER or MetaCyc_GHK4_362_MONOMER or MetaCyc_GHK4_1781_MONOMER or MetaCyc_GHK4_2019_MONOMER or MetaCyc_GHK4_2482_MONOMER or MetaCyc_GHK4_911_MONOMER | -
MNXR20784_i | H(+) + canavaninosuccinate + diphosphate(3-) + AMP ⇌ O-ureidohomoserine + ATP + L-aspartate(1-) | intracellular | 6.3.4.5 | MetaCyc_GHK4_2851_MONOMER | -
MNXR62071_i | ATP + messenger RNA ⇌ diphosphate(3-) + messenger RNA | intracellular | 2.7.7.19 | MetaCyc_GHK4_2563_MONOMER | -
MNXR21418_i | a carboxy-adenylated small subunit of molybdopterin synthase + diphosphate(3-) ⇌ a small subunit of molybdopterin synthase + ATP | intracellular | 2.7.7.80 | - | -
MNXR63502_i | H(+) + ATP + molybdopterin(3-) ⇌ diphosphate(3-) + adenylyl-molybdopterin | intracellular | 2.7.7.75 | MetaCyc_GHK4_1547_MONOMER | -
adenylyl-molybdopterin:molybdate molybdate transferase (AMP-forming) | H(+) + molybdic acid + adenylyl-molybdopterin ⇌ 3 H(+) + AMP + H2O + MoO2-molybdopterin cofactor | intracellular | 2.10.1.1 | MetaCyc_GHK4_1547_MONOMER | -
MNXR55232_i | 2-Amino-4-hydroxy-6-hydroxymethyl-7,8-dihydropteridine diphosphate + 4-(β-D-ribofuranosyl)aminobenzene-5'-phosphate ⇌ 2 H(+) + diphosphate(3-) + 7,8-H2pterin-6-yl-methyl-4-(β-D-ribofuranosyl)aminobenzene 5'-phosphate | intracellular | - | MetaCyc_GHK4_2521_MONOMER | -
MNXR63945_i | H(+) + diphosphate(3-) + GTP ⇌ H(+) + guanosine 3'-diphosphate 5'-triphosphate + H2O | intracellular | 3.1.7.2 | MetaCyc_GHK4_170_MONOMER | -
MNXR20434_i | ATP + a glutamine synthase ⇌ diphosphate(3-) + adenylyl-glutamine synthase | intracellular | 2.7.7.42 | MetaCyc_GHK4_435_MONOMER | -
MNXR62640_i | 2 H(+) + 2-Methyl-4-amino-5-hydroxymethylpyrimidine diphosphate + 2-(2-carboxy-4-methylthiazol-5-yl)ethyl phosphate ⇌ diphosphate(3-) + CO(2) + thiamine(1+) monophosphate(2-) | intracellular | 2.5.1.3 | MetaCyc_GHK4_3353_MONOMER or MetaCyc_GHK4_3162_MONOMER | -
MNXR22038_i | H(+) + a reduced hydrogenase 3 + CO(2) ⇌ an oxidized hydrogenase 3 + formate | intracellular | - | MetaCyc_GHK4_3717_MONOMER or MetaCyc_GHK4_4218_MONOMER or MetaCyc_GHK4_1564_MONOMER or MetaCyc_GHK4_1565_MONOMER or MetaCyc_GHK4_1566_MONOMER | -
MNXR62576_i | 2 H(+) + a reduced hydrogenase 3 ⇌ an oxidized hydrogenase 3 + H2 | intracellular | - | - | -
MNXR22734_i | ADP + an N10-formyl-tetrahydrofolate + phosphate ⇌ a tetrahydrofolate-glutamate + ATP + formate | intracellular | 6.3.4.3 | MetaCyc_GHK4_4067_MONOMER | -
GTP 7,8-8,9-dihydrolase | H2O + GTP ⇌ H(+) + formate + 7,8-dihydroneopterin 3'-triphosphate(4-) | intracellular | 3.5.4.16 | MetaCyc_GHK4_4409_MONOMER | -
MNXR22864_i | H2O + formyl-isoglutamine ⇌ formate + L-isoglutamine | intracellular | - | - | -
Formyl-L-methionyl peptide amidohydrolase | H2O + formyl-L-methionyl peptide ⇌ H(+) + formate + methionyl peptide | intracellular | 3.5.1.88 | MetaCyc_GHK4_4017_MONOMER or MetaCyc_GHK4_3185_MONOMER | -
MNXR37108_i | a tetrahydrofolate-glutamate + ATP + L-glutamate ⇌ a tetrahydrofolate-glutamate + ADP + phosphate | intracellular | 6.3.2.17 | MetaCyc_GHK4_2245_MONOMER | -
MNXR19386_i | CoA + CO(2) + an acetoacetyl-[acp] ⇌ acetyl-CoA(4-) + a malonyl-[acp] | intracellular | 2.3.1.180 | MetaCyc_GHK4_2251_MONOMER | -
MNXR62388_i | a 3-oxo-glutaryl-[acp] methyl ester + CoA + CO(2) ⇌ a malonyl-[acp] + malonyl-CoA methyl ester | intracellular | 2.3.1.180 | - | -
Acyl-CoA:beta-D-galactoside 6-acetyltransferase | CoA + 6-O-acetyl-beta-D-galactoside ⇌ acetyl-CoA(4-) + a beta-D-galactoside | intracellular | 2.3.1.18 | MetaCyc_GHK4_1809_MONOMER | -
MNXR61984_i | H2O + acetyl-CoA(4-) + acetoacetyl-CoA ⇌ H(+) + CoA + (3S)-3-hydroxy-3-methylglutaryl-CoA(5-) | intracellular | 2.3.3.10 | - | -
MNXR55229_i | 3 H(+) + acetyl-CoA(4-) + 3-hydroxyadipyl-CoA ⇌ CoA + 2-[(1R,6S)-1,6-dihydroxycyclohexa-2,4-dien-1-yl]acetyl-coA + 2 H2O | intracellular | - | MetaCyc_GHK4_3849_MONOMER or MetaCyc_GHK4_3857_MONOMER or MetaCyc_GHK4_4359_MONOMER or MetaCyc_GHK4_4367_MONOMER | -
MNXR22346_i | H2O + 3-[(3aS,4S,5R,7aS)-5-hydroxy-7a-methyl-1-oxo-octahydro-1H-inden-4-yl]-3-oxopropanoyl-CoA ⇌ H(+) + 3-[(3aS,4S,5R,7aS)-5-hydroxy-7a-methyl-1-oxo-octahydro-1H-indene-4-carboxylate + acetyl-CoA(4-) | intracellular | 3.1.2.- | - | -
MNXR63950_i | CoA + 3-oxo-5,6-dehydrosuberyl-CoA ⇌ acetyl-CoA(4-) + 2,3-dehydroadipyl-CoA | intracellular | 2.3.1.16, 2.3.1.n11 | MetaCyc_GHK4_29_MONOMER | -
MNXR63951_i | H2O + 2,3-dehydroadipyl-CoA ⇌ 3-hydroxyadipyl-CoA | intracellular | 4.2.1.17 | MetaCyc_GHK4_3849_MONOMER or MetaCyc_GHK4_3857_MONOMER or MetaCyc_GHK4_4359_MONOMER or MetaCyc_GHK4_4367_MONOMER or MetaCyc_GHK4_3856_MONOMER or MetaCyc_GHK4_4360_MONOMER | -
MNXR63213_i | CoA + 3-oxoadipyl-CoA(5-) ⇌ acetyl-CoA(4-) + succinyl-CoA | intracellular | 2.3.1.174 | MetaCyc_GHK4_29_MONOMER | -
MNXR62033_i | (R)-methylmalonyl-CoA ⇌ succinyl-CoA | intracellular | 5.4.99.2 | - | -
MNXR63343_i | H(+) + N(2)-succinyl-L-ornithinate(1-) + CoA ⇌ L-ornithinium(1+) + succinyl-CoA | intracellular | 2.3.1.109 | MetaCyc_GHK4_2890_MONOMER | -
MNXR61879_i | H(+) + CoA + N(2)-(3-carboxylatopropionyl)-L-arginine(1-) ⇌ L-argininium(1+) + succinyl-CoA | intracellular | 2.3.1.109 | MetaCyc_GHK4_2890_MONOMER | -
2-Oxoglutarate carboxy-lyase | H(+) + 2-oxoglutarate ⇌ CO(2) + 4-oxobutanoate | intracellular | 4.1.1.71 | MetaCyc_GHK4_971_MONOMER | -
4-(phosphonooxy)threonine:NAD oxidoreductase | NADH(2-) + 3-ammonio-2-oxopropyl phosphate(1-) + CO(2) ⇌ 4-(phosphonooxy)-L-threonine + NAD(+) | intracellular | 1.1.1.262 | MetaCyc_GHK4_348_MONOMER | -
MNXR22914_i | H(+) + NADH(2-) + 3-methylthiopropanal ⇌ 3-methylthiopropanol + NAD(+) | intracellular | 1.1.1.1 | MetaCyc_GHK4_3294_MONOMER or MetaCyc_GHK4_3798_MONOMER or MetaCyc_GHK4_1476_MONOMER or MetaCyc_GHK4_2177_MONOMER | -
Secondary_alcohol:NAD+ oxidoreductase | H(+) + NADH(2-) + ketone ⇌ a secondary alcohol + NAD(+) | intracellular | 1.1.1.1, 1.1.1.- | MetaCyc_GHK4_3294_MONOMER or MetaCyc_GHK4_3798_MONOMER or MetaCyc_GHK4_28_MONOMER or MetaCyc_GHK4_1476_MONOMER or MetaCyc_GHK4_2177_MONOMER | -
MNXR21100_i | H(+) + NADH(2-) + 3-methoxy-4-hydroxyphenylglycolaldehyde ⇌ 3-methoxy-4-hydroxyphenylglycol + NAD(+) | intracellular | 1.1.1.1 | MetaCyc_GHK4_3294_MONOMER or MetaCyc_GHK4_3798_MONOMER or MetaCyc_GHK4_1476_MONOMER or MetaCyc_GHK4_2177_MONOMER | -
RXN66-478 | phytol + NAD(+) ⇌ phytenal: C20H38O + NADH(2-) + H(+) | intracellular | - | MetaCyc_GHK4_3294_MONOMER or MetaCyc_GHK4_3798_MONOMER or MetaCyc_GHK4_1476_MONOMER or MetaCyc_GHK4_2177_MONOMER | -
3-Methylbutanol:NAD(P) oxidoreductase | H(+) + NADH(2-) + 3-methylbutanal ⇌ isoamylol + NAD(+) | intracellular | 1.1.1.1, 1.1.1.265 | MetaCyc_GHK4_3294_MONOMER or MetaCyc_GHK4_3798_MONOMER or MetaCyc_GHK4_1476_MONOMER or MetaCyc_GHK4_2177_MONOMER | -
MNXR22689_i | H(+) + NADH(2-) + 3-indoleglycolaldehyde ⇌ NAD(+) + indole-3-glycol | intracellular | 1.1.1.1 | MetaCyc_GHK4_3294_MONOMER or MetaCyc_GHK4_3798_MONOMER or MetaCyc_GHK4_1476_MONOMER or MetaCyc_GHK4_2177_MONOMER | -
Deoxynucleoside triphosphate:DNA deoxynucleotidyltransferase | 2'-deoxyribonucleoside triphosphate + DNA ⇌ diphosphate(3-) + DNA | intracellular | 2.7.7.31, 2.7.7.49, 2.7.7.7 | MetaCyc_GHK4_118_MONOMER or MetaCyc_GHK4_500_MONOMER or MetaCyc_GHK4_744_MONOMER or MetaCyc_GHK4_1775_MONOMER or MetaCyc_GHK4_1954_MONOMER or MetaCyc_GHK4_2091_MONOMER or MetaCyc_GHK4_2349_MONOMER or MetaCyc_GHK4_2734_MONOMER or MetaCyc_GHK4_2984_MONOMER or MetaCyc_GHK4_12_MONOMER or MetaCyc_GHK4_2001_MONOMER or MetaCyc_GHK4_2103_MONOMER or MetaCyc_GHK4_2236_MONOMER or MetaCyc_GHK4_2360_MONOMER or MetaCyc_GHK4_2399_MONOMER | -
MNXR61647_i | H2O + DNA ⇌ a 5'-phospho terminated DNA + a 3'-hydroxy terminated DNA | intracellular | 3.1.21.7 | MetaCyc_GHK4_2102_MONOMER | -
MNXR61634_i | H2O + DNA ⇌ DNA + a nucleoside monophosphate | intracellular | 3.1.11.1 | MetaCyc_GHK4_1350_MONOMER | -
MNXR38001_i | a tRNA precursor with a 5' extension and a short 3' extension ⇌ a tRNA precursor with a 5' extension + a nucleoside monophosphate | intracellular | 3.1.13.5 | MetaCyc_GHK4_912_MONOMER | -
MNXR37944_i | a tRNA precursor with a 5' extension and a long 3' trailer ⇌ a tRNA precursor with a 5' extension + a nucleoside monophosphate | intracellular | 3.1.13.1 | MetaCyc_GHK4_3840_MONOMER | -
MNXR37999_i | ribonucleoside diphosphate + a tRNA precursor with a 5' extension ⇌ a tRNA precursor with a 5' extension and a short 3' extension + phosphate | intracellular | 2.7.7.56 | MetaCyc_GHK4_426_MONOMER or MetaCyc_GHK4_188_MONOMER | -
MNXR24313_i | a polycistronic tRNA precursor ⇌ a tRNA precursor with a 5' extension and a short 3' extension + a polycistronic tRNA precursor | intracellular | 3.1.26.12 | MetaCyc_GHK4_4879_MONOMER or MetaCyc_GHK4_2117_MONOMER or MetaCyc_GHK4_2170_MONOMER or MetaCyc_GHK4_2776_MONOMER | -
MNXR37998_i | a tRNA precursor with a 5' extension and a long 3' trailer ⇌ a tRNA precursor with a 5' extension and a short 3' extension + a nucleoside monophosphate | intracellular | 3.1.13.1 | MetaCyc_GHK4_4879_MONOMER or MetaCyc_GHK4_2170_MONOMER or MetaCyc_GHK4_2776_MONOMER or MetaCyc_GHK4_3840_MONOMER | -
MNXR38004_i | a nucleoside monophosphate ⇌ mutated tRNA | intracellular | 3.1.13.1 | MetaCyc_GHK4_3840_MONOMER | -
MNXR36848_i | a nucleoside monophosphate ⇌ RNase II degradation substrate mRNA | intracellular | 3.1.13.1 | MetaCyc_GHK4_4879_MONOMER or MetaCyc_GHK4_2170_MONOMER or MetaCyc_GHK4_2776_MONOMER or MetaCyc_GHK4_3840_MONOMER | -
MNXR61639_i | H2O + oligonucleotide ⇌ a nucleoside monophosphate | intracellular | 3.1.13.3 | MetaCyc_GHK4_2930_MONOMER | -
RXN0-7023 | RNase R degradation substrate RNA: + H2O ⇌ a nucleoside monophosphate + a diribonucleotide: | intracellular | - | MetaCyc_GHK4_2901_MONOMER | -
MNXR36846_i | DNA ⇌ DNA + a nucleoside monophosphate | intracellular | 3.1.11.2 | MetaCyc_GHK4_1051_MONOMER | -
MNXR61655_i | H2O + a RNA-DNA hybrid ⇌ DNA + a nucleoside monophosphate | intracellular | 3.1.26.4 | MetaCyc_GHK4_3672_MONOMER or MetaCyc_GHK4_661_MONOMER or MetaCyc_GHK4_2350_MONOMER or MetaCyc_GHK4_2361_MONOMER | -
MNXR36856_i | ATP + DNA ⇌ ADP + a double stranded DNA with 5'-terminal phosphate + phosphate | intracellular | 3.1.21.3 | MetaCyc_GHK4_399_MONOMER or MetaCyc_GHK4_406_MONOMER | -
MNXR36914_i | DNA + 2,6-diamino-5-formamido-4-hydroxypyrimidine ⇌ a DNA containing ring-opened 7-methylguanine + H2O | intracellular | 3.2.2.23 | MetaCyc_GHK4_200_MONOMER | -
MNXR24306_i | a polycistronic tRNA precursor ⇌ a polycistronic tRNA precursor + a tRNA precursor with a 5' extension and a long 3' trailer | intracellular | 3.1.26.12 | MetaCyc_GHK4_4879_MONOMER or MetaCyc_GHK4_2117_MONOMER or MetaCyc_GHK4_2170_MONOMER or MetaCyc_GHK4_2776_MONOMER | -
MNXR64146_i | diphosphate(3-) + AMP + a (R)-2-hydroxy straight chain 2,3,4-saturated fatty acyl CoA ⇌ CoA + ATP + a (R)-2-hydroxy straight chain 2,3,4-saturated fatty acid | intracellular | 6.2.1.- | - | -
MNXR5047_i | H2O + thiamine(1+) monophosphate(2-) ⇌ thiamine(1+) + phosphate | intracellular | 3.1.3.2 | MetaCyc_GHK4_2624_MONOMER | -
MNXR57101_i | H(+) + AMP + Thiamine diphosphate ⇌ ATP + thiamine(1+) | intracellular | 2.7.6.2 | - | -
MNXR5103_i | H(+) + thiamine(1+) monophosphate(2-) + ADP ⇌ ATP + thiamine(1+) | intracellular | 2.7.1.89 | - | -
2'-Deoxyribonucleoside triphosphate:oxydized-thioredoxin 2'-oxidoreductase | thioredoxin + ribonucleoside triphosphate ⇌ thioredoxin disulfide + H2O + 2'-deoxyribonucleoside triphosphate | intracellular | 1.17.4.2 | MetaCyc_GHK4_4174_MONOMER | -
MNXR64198_i | thioredoxin ⇌ thioredoxin disulfide + 2 e(-) | intracellular | - | - | -
ATP:nucleoside-diphosphate phosphotransferase | H(+) + ATP + ribonucleoside diphosphate ⇌ ribonucleoside triphosphate + ADP | intracellular | 2.7.4.6 | MetaCyc_GHK4_623_MONOMER | -
MNXR9881_i | 2 H2O + CTP(3-) ⇌ H(+) + 2 H(+) + CMP + 2 phosphate | intracellular | 3.6.1.5 | - | -
superoxide:superoxide oxidoreductase | 2 H(+) + 2 superoxide ⇌ hydrogen peroxide + dioxygen | intracellular | 1.15.1.1 | MetaCyc_GHK4_4754_MONOMER or MetaCyc_GHK4_2967_MONOMER | -
MNXR22261_i | H(+) + 2-iminoacetate + hydrogen peroxide ⇌ glycine + dioxygen | intracellular | 1.4.3.19 | - | -
MNXR24262_i | (R)-2-hydroxyglutarate + dioxygen ⇌ 2-oxoglutarate + hydrogen peroxide | intracellular | 1.1.3.- | MetaCyc_GHK4_3421_MONOMER | -
MNXR52112_i | succinate(2-) + a menaquinone ⇌ a menaquinol + fumarate(2-) | intracellular | 1.3.5.4 | MetaCyc_GHK4_2949_MONOMER or MetaCyc_GHK4_2950_MONOMER | -
MNXR52433_i | H2O + trimethylamine + a menaquinone ⇌ H(+) + a menaquinol + trimethylamine N-oxide | intracellular | 1.7.2.3 | MetaCyc_GHK4_3351_MONOMER or MetaCyc_GHK4_1211_MONOMER | -
MNXR52426_i | 2 H(+) + nitrite + H2O + a menaquinone ⇌ 2 H(+) + nitrate + a menaquinol | intracellular | 1.7.5.1 | MetaCyc_GHK4_4304_MONOMER or MetaCyc_GHK4_4439_MONOMER | -
MNXR63934_i | protoporphyrinogen(2-) + 3 a menaquinone ⇌ 3 a menaquinol + Protoporphyrin | intracellular | 1.3.5.3 | MetaCyc_GHK4_33_MONOMER | -
MNXR52452_i | a menaquinol + oxaloacetate ⇌ a menaquinone + (S)-malate | intracellular | 1.1.5.4 | - | -
MNXR52032_i | H2O + dimethyl sulfide + a menaquinone ⇌ a menaquinol + dimethyl sulfoxide | intracellular | 1.8.5.3 | MetaCyc_GHK4_1498_MONOMER or MetaCyc_GHK4_1499_MONOMER or MetaCyc_GHK4_1500_MONOMER | -
MNXR62049_i | nitrite + ferricytochrome ⇌ nitrate + ferrocytochrome | intracellular | 1.9.6.1 | MetaCyc_GHK4_4304_MONOMER or MetaCyc_GHK4_4439_MONOMER | -
MNXR62024_i | H(+) + isobutyryl-CoA + FAD ⇌ H(+) + FADH2 + methylacrylyl-CoA | intracellular | 1.3.8.- | MetaCyc_GHK4_3855_MONOMER | -
MNXR62029_i | H2O + methylacrylyl-CoA ⇌ 3-hydroxy-2-methylpropanoyl-CoA(4-) | intracellular | 4.2.1.17 | MetaCyc_GHK4_3849_MONOMER or MetaCyc_GHK4_3857_MONOMER or MetaCyc_GHK4_4359_MONOMER or MetaCyc_GHK4_4367_MONOMER or MetaCyc_GHK4_3856_MONOMER or MetaCyc_GHK4_4360_MONOMER | -
3-Hydroxy-2-methylpropanoyl-CoA hydrolase | H(+) + CoA + 3-hydroxy-2-isobutyrate ⇌ 3-hydroxy-2-methylpropanoyl-CoA(4-) + H2O | intracellular | 3.1.2.4 | MetaCyc_GHK4_4359_MONOMER | -
R09093 | (6R)-5,10-methylenetetrahydrofolate + H2O ⇌ formaldehyde + (6S)-5,6,7,8-tetrahydrofolate | intracellular | - | - | -
methanol:hydrogen-peroxide oxidoreductase | 2 H2O + formaldehyde ⇌ methanol + hydrogen peroxide | intracellular | 1.11.1.21, 1.11.1.6, 1.11.1.7 | katE1 or katE2 or katG or katG | -
MNXR63976_i | H2O + methyl β-D-glucoside 6-phosphate ⇌ methanol + beta-D-glucose 6-phosphate(2-) | intracellular | 3.2.1.86 | MetaCyc_GHK4_3411_MONOMER or MetaCyc_GHK4_4935_MONOMER or MetaCyc_GHK4_2722_MONOMER | -
MNXR61839_i | H2O + 6-phosphonato-beta-D-glucosyl-(1->4)-D-glucose(2-) ⇌ beta-D-glucose + beta-D-glucose 6-phosphate(2-) | intracellular | 3.2.1.86 | MetaCyc_GHK4_3411_MONOMER or MetaCyc_GHK4_4935_MONOMER or MetaCyc_GHK4_2722_MONOMER | -
MNXR19762_i | beta-D-glucose + a debranched limit dextrin ⇌ a limit dextrin with short branches + H2O | intracellular | 3.2.1.33 | - | -
MNXR63669_i | limit dextrin ⇌ a limit dextrin with short branches | intracellular | 2.4.1.25 | MetaCyc_GHK4_4859_MONOMER | -
MNXR39730_i | beta-D-glucose + alpha-maltotetraose ⇌ alpha-maltotriose + beta-maltose | intracellular | 2.4.1.25 | MetaCyc_GHK4_4859_MONOMER | -
MNXR62565_i | starch + H2O ⇌ D-glucopyranose + linear maltodextrin + beta-maltose | intracellular | 3.2.1.- | MetaCyc_GHK4_3693_MONOMER or MetaCyc_GHK4_4856_MONOMER or MetaCyc_GHK4_20_MONOMER | -
MNXR61690_i | alpha,alpha-trehalose + linear maltodextrin ⇌ a maltooligosyl-trehalose | intracellular | 3.2.1.141 | MetaCyc_GHK4_3693_MONOMER or MetaCyc_GHK4_4856_MONOMER or MetaCyc_GHK4_20_MONOMER | -
MNXR61837_i | linear maltodextrin ⇌ a maltooligosyl-trehalose | intracellular | 5.4.99.15 | - | -
MNXR63227_i | H2O + glycogen ⇌ linear maltodextrin | intracellular | 3.2.1.68 | MetaCyc_GHK4_4885_MONOMER | -
MNXR62566_i | linear maltodextrin + alpha-D-glucose ⇌ linear maltodextrin + beta-maltose | intracellular | 2.4.1.25 | MetaCyc_GHK4_4859_MONOMER | -
1,4-alpha-D-Glucan:orthophosphate alpha-D-glucosyltransferase | linear maltodextrin + phosphate ⇌ linear maltodextrin + alpha-D-glucose 1-phosphate(2-) | intracellular | 2.4.1.1 | MetaCyc_GHK4_4860_MONOMER | -
MNXR37145_i | alpha-maltotetraose + alpha-D-glucose 1-phosphate(2-) ⇌ glycogen + phosphate | intracellular | 2.4.1.1 | MetaCyc_GHK4_4860_MONOMER | -
MNXR61970_i | alpha-D-glucose ⇌ glycogen | intracellular | 2.4.1.18 | MetaCyc_GHK4_4858_MONOMER | -
MNXR22897_i | glycogen ⇌ a glucosylated glycogenin | intracellular | 2.4.1.18 | - | -
MNXR61973_i | limit dextrin + alpha-D-glucose 1-phosphate(2-) ⇌ glycogen + phosphate | intracellular | 2.4.1.1 | MetaCyc_GHK4_4860_MONOMER | -
MNXR37839_i | alpha-D-glucose 1-phosphate(2-) ⇌ a debranched limit dextrin + phosphate | intracellular | 2.4.1.1 | MetaCyc_GHK4_4860_MONOMER | -
MNXR63884_i | H2O + limit dextrin ⇌ alpha-maltotetraose + a debranched limit dextrin | intracellular | 3.2.1.33 | MetaCyc_GHK4_4885_MONOMER | -
MNXR39737_i | alpha-maltotriose + alpha-D-glucose 1-phosphate(2-) ⇌ alpha-maltotetraose + phosphate | intracellular | 2.4.1.1 | MetaCyc_GHK4_4860_MONOMER | -
MNXR37560_i | a linear malto-oligosaccharide + phosphate ⇌ a linear malto-oligosaccharide + alpha-D-glucose 1-phosphate(2-) | intracellular | 2.4.1.1 | MetaCyc_GHK4_4860_MONOMER | -
MNXR37629_i | a long-linear glucan + phosphate ⇌ a long-linear glucan + alpha-D-glucose 1-phosphate(2-) | intracellular | 2.4.1.1 | MetaCyc_GHK4_4860_MONOMER | -
MNXR22483_i | a long-linear glucan + alpha-D-glucose ⇌ a short glucan | intracellular | 2.4.1.25 | MetaCyc_GHK4_4859_MONOMER | -
MNXR22480_i | H2O + a long-linear glucan ⇌ a short glucan | intracellular | 3.2.1.1 | MetaCyc_GHK4_3693_MONOMER or MetaCyc_GHK4_4856_MONOMER or MetaCyc_GHK4_20_MONOMER or MetaCyc_GHK4_4234_MONOMER | -
MNXR22479_i | a large-branched glucan + H2O ⇌ a long-linear glucan | intracellular | 3.2.1.41 | MetaCyc_GHK4_4878_MONOMER | -
MNXR63885_i | phosphate + alpha-D-glucose ⇌ alpha-D-glucose 1-phosphate(2-) + alpha-D-glucose | intracellular | 2.4.1.1 | MetaCyc_GHK4_4860_MONOMER | -
MNXR63373_i | alpha-D-glucose ⇌ starch | intracellular | 2.4.1.18 | MetaCyc_GHK4_4858_MONOMER | -
MNXR62562_i | cyclomaltodextrin ⇌ starch | intracellular | 2.4.1.19 | MetaCyc_GHK4_4833_MONOMER | -
MNXR22478_i | starch + H2O ⇌ a large-branched glucan | intracellular | 3.2.1.1 | MetaCyc_GHK4_3693_MONOMER or MetaCyc_GHK4_4856_MONOMER or MetaCyc_GHK4_20_MONOMER or MetaCyc_GHK4_4234_MONOMER | -
MNXR61672_i | starch + H2O ⇌ glucose + beta-maltose | intracellular | 3.2.1.1 | MetaCyc_GHK4_3693_MONOMER or MetaCyc_GHK4_4856_MONOMER or MetaCyc_GHK4_20_MONOMER or MetaCyc_GHK4_4234_MONOMER | -
MNXR39720_i | H2O + alpha-maltotriose ⇌ beta-maltose + alpha-D-glucose | intracellular | 3.2.1.20 | MetaCyc_GHK4_2132_MONOMER | -
MNXR62020_i | H2O + alpha-D-glucose ⇌ alpha-D-glucose + alpha-D-glucose | intracellular | 3.2.1.20 | MetaCyc_GHK4_2132_MONOMER | -
MNXR61550_i | cyclomaltodextrin ⇌ alpha-D-glucose | intracellular | 2.4.1.19 | MetaCyc_GHK4_4833_MONOMER | -
MNXR61869_i | H2O + alpha-D-glucose ⇌ alpha-maltopentaose + alpha-D-glucose | intracellular | 3.2.1.1 | MetaCyc_GHK4_3693_MONOMER or MetaCyc_GHK4_4856_MONOMER or MetaCyc_GHK4_20_MONOMER or MetaCyc_GHK4_4234_MONOMER | -
MNXR61734_i | H2O + alpha-D-glucose ⇌ alpha-maltohexaose + alpha-D-glucose | intracellular | 3.2.1.1, 3.2.1.98 | MetaCyc_GHK4_3693_MONOMER or MetaCyc_GHK4_4856_MONOMER or MetaCyc_GHK4_20_MONOMER or MetaCyc_GHK4_4234_MONOMER | -
MNXR61972_i | ADP + alpha-D-glucose ⇌ ADP-D-glucose + alpha-D-glucose | intracellular | 2.4.1.21 | MetaCyc_GHK4_1072_MONOMER | -
MNXR37313_i | beta-D-glucose 1-phosphate(2-) ⇌ alpha-D-glucose 1-phosphate(2-) | intracellular | - | - | -
MNXR62592_i | alpha-maltotriose + glucan ⇌ D-glucopyranose + glucan | intracellular | 2.4.1.25 | MetaCyc_GHK4_4859_MONOMER | -
MNXR59098_i | H2O + pullulans ⇌ alpha-maltotriose | intracellular | 3.2.1.135, 3.2.1.41, 3.2.1.54 | MetaCyc_GHK4_4878_MONOMER | -
MNXR24841_i | H2O + alpha,alpha-trehalose 6-phosphate(2-) ⇌ beta-D-glucose + beta-D-glucose 6-phosphate(2-) | intracellular | 3.2.1.93 | MetaCyc_GHK4_730_MONOMER | -
MNXR62026_i | (6S)-5,6,7,8-tetrahydrofolate + N-formylmethionyl-tRNA(fMet) ⇌ 10-formyltetrahydrofolate(2-) + L-methionyl-tRNA(fMet) | intracellular | 2.1.2.9 | MetaCyc_GHK4_3186_MONOMER | -
2-Acetolactate pyruvate-lyase (carboxylating) | pyruvate + 2-Hydroxyethyl-ThPP ⇌ H(+) + 2-acetyllactate + Thiamine diphosphate | intracellular | 2.2.1.6 | VP_RS01700 or ilvN or ilvG or ilvM | -
MNXR37677_i | purine ribonucleoside + arsenate(2-) ⇌ ribose-1-arsenate + purine nucleobase | intracellular | 2.4.2.1 | MetaCyc_GHK4_4715_MONOMER or MetaCyc_GHK4_77_MONOMER or MetaCyc_GHK4_2490_MONOMER | -
RXN-14029 | a purine 2'-deoxyribonucleoside: + phosphate ⇌ purine nucleobase + 2-deoxy-alpha-D-ribose 1-phosphate(2-) | intracellular | - | MetaCyc_GHK4_4715_MONOMER or MetaCyc_GHK4_77_MONOMER or MetaCyc_GHK4_2490_MONOMER | -
MNXR37237_i | purine ribonucleoside + phosphate ⇌ alpha-D-ribose 1-phosphate(2-) + purine nucleobase | intracellular | 2.4.2.1 | MetaCyc_GHK4_4715_MONOMER or MetaCyc_GHK4_77_MONOMER or MetaCyc_GHK4_2490_MONOMER | -
MNXR24137_i | uracil + an AP(apurinic or apyrimidinic) site created by glycosylic bond cleavage ⇌ a DNA with uracil | intracellular | 3.2.2.27 | MetaCyc_GHK4_512_MONOMER | -
MNXR21667_i | 5'-chloro-5'-deoxyadenosine + phosphate ⇌ 5-chloro-5-deoxyribose 1-phosphate + adenine | intracellular | 2.4.2.1 | MetaCyc_GHK4_4715_MONOMER or MetaCyc_GHK4_77_MONOMER or MetaCyc_GHK4_2490_MONOMER | -
MNXR21687_i | 5'-deoxy-5'-fluoroadenosine + phosphate ⇌ 5-fluoro-5-deoxy-D-ribose-1-phosphate + adenine | intracellular | 2.4.2.1 | MetaCyc_GHK4_4715_MONOMER or MetaCyc_GHK4_77_MONOMER or MetaCyc_GHK4_2490_MONOMER | -
MNXR20332_i | a cis-3-enoyl-CoA ⇌ a trans-2-enoyl-CoA | intracellular | 5.3.3.8 | MetaCyc_GHK4_30_MONOMER | -
MNXR37110_i | ATP + an N10-formyl-tetrahydrofolate + L-glutamate ⇌ ADP + an N10-formyl-tetrahydrofolate + phosphate | intracellular | 6.3.2.17 | MetaCyc_GHK4_2245_MONOMER | -
MNXR37935_i | a 5,10-methylene-tetrahydrofolate + ATP + L-glutamate ⇌ a 5,10-methylene-tetrahydrofolate + ADP + phosphate | intracellular | 6.3.2.17 | MetaCyc_GHK4_2245_MONOMER | -
MNXR38010_i | ATP + alpha-N-peptidyl-L-glutamate + L-glutamate ⇌ a [protein] α-L-glu-α-L-glu + ADP + phosphate | intracellular | 6.3.2.- | MetaCyc_GHK4_3404_MONOMER | -
MNXR22557_i | pyruvate + hydroxylamine ⇌ H2O + pyruvate oxime | intracellular | - | - | -
MNXR61613_i | pyruvate + 3'-phospho-L-histidine ⇌ a [protein]-L-histidine + phosphoenolpyruvate | intracellular | 2.7.3.9 | MetaCyc_GHK4_377_MONOMER or MetaCyc_GHK4_835_MONOMER | -